Brevibacterium_linens_Metacyc (JunGeng/Microbiota-D3), a genome-scale metabolic model of Brevibacterium linens: subsystems with one or two reactions (part 2 of 6)

2-O-alpha-mannosyl-D-glycerate degradation
1. glycerate 2-kinase (GKI-RXN), EC 2.7.1.165
   ATP + (R)-glycerate → 2-phospho-D-glycerate + ADP + H+  (system)
   Genes: WP_082819538.1

D-galactarate degradation I
1. tartronate semialdehyde reductase (TSA-REDUCT-RXN), EC 1.1.1.60
   NADH-P-OR-NOP + H+ + tartronate semialdehyde → (R)-glycerate + NAD(P)+  (system)
   Genes: WP_062861129.1
2. glycerate 2-kinase (GKI-RXN), EC 2.7.1.165
   ATP + (R)-glycerate → 2-phospho-D-glycerate + ADP + H+  (system)
   Genes: WP_082819538.1

muropeptide degradation
1. peptidoglycan LD-carboxypeptidase;muramoyltetrapeptide carboxypeptidase;L,D-carboxypeptidase (RXN0-5227), EC 3.4.17.13
   L-alanyl-gamma-D-glutamyl-meso-2,6-diaminopimeloyl-D-alanine + H2O → D-alanine + L-alanyl-gamma-D-glutamyl-meso-diaminopimelate  (system)
   Genes: WP_082819461.1

tetrahydrofolate salvage from 5,10-methenyltetrahydrofolate
1. methenyl tetrahydrofolate cyclohydrolase;methenyltetrahydrofolate cyclohydrolase;5,10-methenyltetrahydrofolate 5-hydrolase (decyclizing);5,10-methenyl-tetrahydropteroyl-[gamma-Glu] 5-hydrolase (decyclizing) (METHENYLTHFCYCLOHYDRO-RXN), EC 3.5.4.9
   5-10-METHENYL-THF-GLU-N + H2O ⇌ FORMYL-THF-GLU-N + H+  (system)
   Genes: WP_062861315.1
2. phosphoribosylglycinamide formyltransferase (GART-RXN), EC 2.1.2.2
   N1-(5-phospho-beta-D-ribosyl)glycinamide + FORMYL-THF-GLU-N ⇌ N2-formyl-N1-(5-phospho-beta-D-ribosyl)glycinamide + H+ + H4PteGlun  (system)
   Genes: WP_062861326.1

D-galactose degradation I (Leloir pathway)
1. galactokinase (GALACTOKIN-RXN), EC 2.7.1.6
   alpha-D-galactopyranose + ATP ⇌ ADP + alpha-D-galactose 1-phosphate + H+  (system)
   Genes: WP_062861987.1
2. phosphoglucomutase;alpha-phosphoglucomutase (PHOSPHOGLUCMUT-RXN), EC 5.4.2.2
   alpha-D-glucopyranose 1-phosphate ⇌ D-glucose-6-phosphate  (system)
   Genes: WP_062860725.1 or WP_062862087.1

D-galactose degradation V (Leloir pathway)
1. galactokinase (GALACTOKIN-RXN), EC 2.7.1.6
   alpha-D-galactopyranose + ATP ⇌ ADP + alpha-D-galactose 1-phosphate + H+  (system)
   Genes: WP_062861987.1
2. phosphoglucomutase;alpha-phosphoglucomutase (PHOSPHOGLUCMUT-RXN), EC 5.4.2.2
   alpha-D-glucopyranose 1-phosphate ⇌ D-glucose-6-phosphate  (system)
   Genes: WP_062860725.1 or WP_062862087.1

D-galactose detoxification
1. galactokinase (GALACTOKIN-RXN), EC 2.7.1.6
   alpha-D-galactopyranose + ATP ⇌ ADP + alpha-D-galactose 1-phosphate + H+  (system)
   Genes: WP_062861987.1
2. UDP-galactose pyrophosphorylase;UDP-D-galactose pyrophosphorylase;UDP-galactose/glucose pyrophosphorylase;galactose-1-phosphate uridylyltransferase (UTPHEXPURIDYLYLTRANS-RXN), EC 2.7.7.64, 2.7.7.10
   alpha-D-galactose 1-phosphate + H+ + UTP ⇌ UDP-alpha-D-galactose + diphosphate  (system)
   Genes: WP_062862884.1

4-aminobutanoate degradation II
1. 4-aminobutyrate transaminase;gamma-aminobutyrate transaminase;4-aminobutyrate aminotransferase (GABATRANSAM-RXN), EC 2.6.1.19
   2-oxoglutarate + 4-aminobutanoate ⇌ L-glutamate + succinate semialdehyde  (system)
   Genes: WP_082819464.1
2. NADP+-dependent succinate-semialdehyde dehydrogenase;succinate semialdehyde dehydrogenase;succinate-semialdehyde dehydrogenase (NADP+) (SUCCSEMIALDDEHYDROG-RXN), EC 1.2.1.79
   NADP+ + succinate semialdehyde + H2O → NADPH + 2 H+ + succinate  (system)
   Genes: WP_062860426.1 or WP_062860474.1 or WP_062862305.1 or WP_062862363.1

GABA shunt
1. 4-aminobutyrate transaminase;gamma-aminobutyrate transaminase;4-aminobutyrate aminotransferase (GABATRANSAM-RXN), EC 2.6.1.19
   2-oxoglutarate + 4-aminobutanoate ⇌ L-glutamate + succinate semialdehyde  (system)
   Genes: WP_082819464.1
2. succinate semialdehyde dehydrogenase, NAD+-dependent;succinate-semialdehyde dehydrogenase (NAD+) (SUCCINATE-SEMIALDEHYDE-DEHYDROGENASE-RXN), EC 1.2.1.24
   NAD+ + succinate semialdehyde + H2O → NADH + 2 H+ + succinate  (system)
   Genes: WP_062860372.1

4-aminobutanoate degradation III
1. 4-aminobutyrate transaminase;gamma-aminobutyrate transaminase;4-aminobutyrate aminotransferase (GABATRANSAM-RXN), EC 2.6.1.19
   2-oxoglutarate + 4-aminobutanoate ⇌ L-glutamate + succinate semialdehyde  (system)
   Genes: WP_082819464.1

4-aminobutanoate degradation I
1. 4-aminobutyrate transaminase;gamma-aminobutyrate transaminase;4-aminobutyrate aminotransferase (GABATRANSAM-RXN), EC 2.6.1.19
   2-oxoglutarate + 4-aminobutanoate ⇌ L-glutamate + succinate semialdehyde  (system)
   Genes: WP_082819464.1
2. succinate semialdehyde dehydrogenase, NAD+-dependent;succinate-semialdehyde dehydrogenase (NAD+) (SUCCINATE-SEMIALDEHYDE-DEHYDROGENASE-RXN), EC 1.2.1.24
   NAD+ + succinate semialdehyde + H2O → NADH + 2 H+ + succinate  (system)
   Genes: WP_062860372.1

L-glutamate degradation IV
1. 4-aminobutyrate transaminase;gamma-aminobutyrate transaminase;4-aminobutyrate aminotransferase (GABATRANSAM-RXN), EC 2.6.1.19
   2-oxoglutarate + 4-aminobutanoate ⇌ L-glutamate + succinate semialdehyde  (system)
   Genes: WP_082819464.1
2. succinate semialdehyde dehydrogenase, NAD+-dependent;succinate-semialdehyde dehydrogenase (NAD+) (SUCCINATE-SEMIALDEHYDE-DEHYDROGENASE-RXN), EC 1.2.1.24
   NAD+ + succinate semialdehyde + H2O → NADH + 2 H+ + succinate  (system)
   Genes: WP_062860372.1

superpathway of glyoxylate cycle and fatty acid degradation
1. fumarase;fumarate hydratase;fumarase C;fumarase A;fumarase B (FUMHYDR-RXN), EC 4.2.1.2
   (S)-malate ⇌ fumarate + H2O  (system)
   Genes: WP_062861440.1
2. succinate dehydrogenase (quinone) (RXN-14971), EC 1.3.5.1
   ETR-Quinones + succinate → ETR-Quinols + fumarate  (system)
   Genes: WP_062862060.1

pyruvate fermentation to propanoate I
1. fumarase;fumarate hydratase;fumarase C;fumarase A;fumarase B (FUMHYDR-RXN), EC 4.2.1.2
   (S)-malate ⇌ fumarate + H2O  (system)
   Genes: WP_062861440.1

L-serine biosynthesis I
1. 3-phospho-L-serine phosphatase;3-phosphoserine phosphatase;L-3-phosphoserine phosphatase (RXN0-5114), EC 3.1.3.3
   3-phospho-L-serine + H2O → phosphate + L-serine  (system)
   Genes: WP_062861685.1 or WP_156483750.1
2. D-3-phosphoglycerate dehydrogenase (PGLYCDEHYDROG-RXN), EC 1.1.1.95
   3-phospho-D-glycerate + NAD+ ⇌ 3-phosphooxypyruvate + NADH + H+  (system)
   Genes: WP_062860560.1 or WP_062862003.1

stellatic acid biosynthesis
1. farnesyl diphosphate synthase;omega,E,E-farnesyl diphosphate synthase;farnesyl pyrophosphate synthase (FPPSYN-RXN), EC 2.5.1.10
   isopentenyl diphosphate + geranyl diphosphate → (2E,6E)-farnesyl diphosphate + diphosphate  (system)
   Genes: WP_062862295.1

methyl phomopsenoate biosynthesis
1. farnesyl diphosphate synthase;omega,E,E-farnesyl diphosphate synthase;farnesyl pyrophosphate synthase (FPPSYN-RXN), EC 2.5.1.10
   isopentenyl diphosphate + geranyl diphosphate → (2E,6E)-farnesyl diphosphate + diphosphate  (system)
   Genes: WP_062862295.1

tylosin biosynthesis
1. 5-O-mycaminosyltylactone C20-hydroxylase (RXN-15062)
   5-O-beta-mycaminosyltylactone + oxygen + 2 H+ + 2 Reduced-ferredoxins → 20-hydroxy-5-O-mycaminosyltylactone + 2 Oxidized-ferredoxins + H2O  (system)
   Genes: WP_062861371.1
2. 20-dehydro,23-deoxy-O-mycaminosyltylonolide C20-dehydrogenase (RXN-15061)
   20-hydroxy-5-O-mycaminosyltylactone + oxygen + 2 H+ + 2 Reduced-ferredoxins → 20-oxo-5-O-beta-mycaminosyltylactone + 2 Oxidized-ferredoxins + 2 H2O  (system)
   Genes: WP_062861371.1

methylglyoxal degradation III
1. methylglyoxal reductase (RXN0-4281)
   methylglyoxal + NADPH + H+ → acetol + NADP+  (system)
   Genes: WP_082819474.1

tetramethylpyrazine degradation
1. tetramethylpyrazine dioxygenase (RXN-15015)
   2,3,5,6-tetramethylpyrazine + NADH-P-OR-NOP + oxygen + H+ → (Z)-N,N'-(but-2-ene-2,3-diyl)diacetamide + NAD(P)+  (system)
   Genes: WP_082819313.1
   Evidence: PMID 23563941

flavin biosynthesis IV (mammalian)
1. riboflavin kinase (RIBOFLAVINKIN-RXN), EC 2.7.1.26
   ATP + riboflavin → ADP + FMN + H+  (system)
   Genes: WP_062861953.1
2. FAD synthetase;FMN adenylyltransferase (FADSYN-RXN), EC 2.7.7.2
   ATP + FMN + H+ → FAD + diphosphate  (system)
   Genes: WP_062861953.1

flavin biosynthesis II (archaea)
1. FAD synthetase;FMN adenylyltransferase (FADSYN-RXN), EC 2.7.7.2
   ATP + FMN + H+ → FAD + diphosphate  (system)
   Genes: WP_062861953.1
2. 6,7-dimethyl-8-ribityllumazine synthase (LUMAZINESYN-RXN), EC 2.5.1.78
   5-amino-6-(D-ribitylamino)uracil + 1-deoxy-L-glycero-tetrulose 4-phosphate → 6,7-dimethyl-8-(1-D-ribityl)lumazine + H+ + phosphate + 2 H2O  (system)
   Genes: WP_062862530.1

guanosine nucleotides degradation I
1. xanthosine nucleosidase (RXN0-363), EC 3.2.2.1
   H2O + xanthosine → D-Ribose + xanthine  (system)
   Genes: WP_062861458.1

tRNA-uridine 2-thiolation (thermophilic bacteria)
1. cysteine desulfurase;L-cysteine:[protein cysteine] sulfurtransferase (RXN0-308)
   L-cysteine + -Cys- → L-alanine + C15812  (system)
   Genes: WP_062862022.1 or WP_062862153.1
2. IscS:TtuD sulfurtransferase (RXN-18770)
   C15812 (L-Cysteine-Desulfurase-persulfide) + -Cys- (TtuD-L-cysteine) → -Cys- (Cysteine-Desulfurase-L-cysteine) + C15812 (TtuD-S-sulfanyl-L-cysteine)  (system)
   Genes: WP_082819329.1

tRNA-uridine 2-thiolation (bacteria)
1. cysteine desulfurase;L-cysteine:[protein cysteine] sulfurtransferase (RXN0-308)
   L-cysteine + -Cys- → L-alanine + C15812  (system)
   Genes: WP_062862022.1 or WP_062862153.1
2. tRNA-specific 2-thiouridylase (RXN0-2023), EC 2.8.1.13
   ATP + A(H2) + TusE-S-sulfanylcysteine + a tRNA uridine34 → AMP + an oxidized electron carrier + diphosphate + H+ + TusE-L-cysteine + a 2-thiouridine in tRNA  (system)
   Genes: WP_062862021.1

tRNA-uridine 2-thiolation (yeast mitochondria)
1. cysteine desulfurase;L-cysteine:[protein cysteine] sulfurtransferase (RXN0-308)
   L-cysteine + -Cys- → L-alanine + C15812  (system)
   Genes: WP_062862022.1 or WP_062862153.1

tRNA-uridine 2-thiolation (mammalian mitochondria)
1. cysteine desulfurase;L-cysteine:[protein cysteine] sulfurtransferase (RXN0-308)
   L-cysteine + -Cys- → L-alanine + C15812  (system)
   Genes: WP_062862022.1 or WP_062862153.1

tRNA-uridine 2-thiolation (cytoplasmic)
1. cysteine desulfurase;L-cysteine:[protein cysteine] sulfurtransferase (RXN0-308)
   L-cysteine + -Cys- → L-alanine + C15812  (system)
   Genes: WP_062862022.1 or WP_062862153.1

L-alanine biosynthesis III
1. cysteine desulfurase;L-cysteine:[protein cysteine] sulfurtransferase (RXN0-308)
   L-cysteine + -Cys- → L-alanine + C15812  (system)
   Genes: WP_062862022.1 or WP_062862153.1

fatty acid beta-oxidation III (unsaturated, odd number)
1. dodecenoyl-CoA D-isomerase;enoyl-CoA isomerase;d3,d2-Enoyl-CoA Isomerase;Delta3-cis-Delta2-trans-enoyl-CoA isomerase;3,2-trans-enoyl-CoA isomerase;Delta3,Delta2-enoyl-CoA isomerase;enoyl-CoA (cis)-(trans) isomerase (ENOYL-COA-DELTA-ISOM-RXN), EC 5.3.3.8
   CIS-DELTA3-ENOYL-COA ⇌ trans-2,3-dehydroacyl-CoA  (system)
   Genes: WP_062861214.1

pyridoxal 5'-phosphate biosynthesis I
1. 1-deoxy-D-xylulose-5-phosphate synthase;1-deoxy-D-xylulose 5-phosphate synthase;1-deoxyxylulose-5-phosphate synthase (DXS-RXN), EC 2.2.1.7
   D-glyceraldehyde 3-phosphate + H+ + pyruvate → CO2 + 1-deoxy-D-xylulose 5-phosphate  (system)
   Genes: WP_062861795.1
2. pyridoxine 5'-phosphate oxidase II;pyridoxine-5'-phosphate oxidase (PNPOXI-RXN), EC 1.4.3.5
   oxygen + pyridoxine 5'-phosphate → hydrogen peroxide + pyridoxal 5'-phosphate  (system)
   Genes: WP_039208536.1

pyrimidine deoxyribonucleotides dephosphorylation
1. dUTP diphosphatase;dUTP pyrophosphohydrolase;deoxyuridine 5'-triphosphate nucleotidohydrolase;deoxyuridine triphosphatase (DUTP-PYROP-RXN), EC 3.6.1.23, 3.6.1.9
   dUTP + H2O → dUMP + diphosphate + H+  (system)
   Genes: WP_156483878.1

pyrimidine deoxyribonucleosides salvage
1. 2'-deoxyuridine kinase;2''-deoxyuridine kinase;2'-deoxyuridinee kinase (DURIDKI-RXN), EC 2.7.1.145, 2.7.1.21
   ATP + 2'-deoxyuridine → ADP + dUMP + H+  (system)
   Genes: WP_039210544.1 or WP_062861467.1
2. thymidine kinase (THYKI-RXN), EC 2.7.1.145, 2.7.1.21
   ATP + thymidine → ADP + H+ + dTMP  (system)
   Genes: WP_039210544.1 or WP_062861467.1

DIBOA-glucoside biosynthesis
1. Indole-3-glycerol phosphate lyase;;indoleglycerol phosphate aldolase;indole-3-glycerol phosphate lyase (RXN0-2381), EC 4.1.2.8
   (1S,2R)-1-C-(indol-3-yl)glycerol 3-phosphate ⇌ D-glyceraldehyde 3-phosphate + indole  (system)
   Genes: WP_062861714.1

demethylmenaquinol-8 biosynthesis I
1. 1,4-dihydroxy-2-naphthoate octaprenyltransferase (DMK-RXN), EC 2.5.1.74
   1,4-dihydroxy-2-naphthoate + all-trans-octaprenyl diphosphate + H+ → CO2 + demethylmenaquinol-8 + diphosphate  (system)
   Genes: WP_062861278.1

pyruvate fermentation to acetoin III
1. pyruvate decarboxylase;acetoin synthesis (RXN0-2022)
   acetaldehyde + H+ + pyruvate → ACTN + CO2  (system)
   Genes: WP_062862531.1
   Evidence: PMID 8424670

CMP-N-acetylneuraminate biosynthesis I (eukaryotes)
1. N-acetylneuraminate 9-phosphate synthase (RXN-9988), EC 2.5.1.57
   N-acetyl-D-mannosamine 6-phosphate + phosphoenolpyruvate + H2O → N-acetyl-beta-neuraminate 9-phosphate + phosphate  (system)
   Genes: WP_039210003.1

petrobactin biosynthesis
1. dehydroshikimate dehydratase;3-dehydroshikimate dehydratase (DHSHIKIMATE-DEHYDRO-RXN), EC 4.2.1.118
   3-dehydroshikimate → protocatechuate + H2O  (system)
   Genes: WP_062862476.1

shikimate degradation II
1. shikimate dehydrogenase (RXN-11174)
   NAD+ + shikimate → 3-dehydroshikimate + NADH + H+  (system)
   Genes: WP_062862474.1
2. dehydroshikimate dehydratase;3-dehydroshikimate dehydratase (DHSHIKIMATE-DEHYDRO-RXN), EC 4.2.1.118
   3-dehydroshikimate → protocatechuate + H2O  (system)
   Genes: WP_062862476.1

shikimate degradation I
1. dehydroshikimate dehydratase;3-dehydroshikimate dehydratase (DHSHIKIMATE-DEHYDRO-RXN), EC 4.2.1.118
   3-dehydroshikimate → protocatechuate + H2O  (system)
   Genes: WP_062862476.1

quinate degradation I
1. 3-dehydroquinate dehydratase (3-DEHYDROQUINATE-DEHYDRATASE-RXN), EC 4.2.1.10
   3-dehydroquinate ⇌ 3-dehydroshikimate + H2O  (system)
   Genes: WP_062862475.1 or WP_062862632.1
2. dehydroshikimate dehydratase;3-dehydroshikimate dehydratase (DHSHIKIMATE-DEHYDRO-RXN), EC 4.2.1.118
   3-dehydroshikimate → protocatechuate + H2O  (system)
   Genes: WP_062862476.1

pentose phosphate pathway (oxidative branch) I
1. 6-phosphogluconate dehydrogenase, decarboxylating;6-phosphogluconate dehydrogenase (decarboxylating) (RXN-9952), EC 1.1.1.44
   D-gluconate 6-phosphate + NADP+ → CO2 + NADPH + D-ribulose 5-phosphate  (system)
   Genes: WP_082819571.1

dimethyl sulfide degradation II (oxidation)
1. dimethylsulfone monooxygenase (RXN-14709), EC 1.14.14.35
   dimethyl sulfone + FMNH2 + oxygen → methanesulfinate + FMN + formaldehyde + 2 H+ + H2O  (system)
   Genes: WP_052239815.1

guanosine deoxyribonucleotides de novo biosynthesis I
1. dGDP kinase (DGDPKIN-RXN), EC 2.7.4.6
   ATP + dGDP → ADP + dGTP  (system)
   Genes: WP_039210750.1

guanosine deoxyribonucleotides de novo biosynthesis II
1. 2'-deoxyguanosine 5'-diphosphate:oxidized NrdH glutaredoxin-like protein oxidoreductase;GDP reductase (RXN0-748), EC 1.17.4.1
   GDP + Reduced-NrdH-Proteins → dGDP + Oxidized-NrdH-Proteins + H2O  (system)
   Genes: WP_062862062.1
2. dGDP kinase (DGDPKIN-RXN), EC 2.7.4.6
   ATP + dGDP → ADP + dGTP  (system)
   Genes: WP_039210750.1

2'-deoxy-alpha-D-ribose 1-phosphate degradation
1. deoxyribose 1,5-phosphomutase;phosphodeoxyribomutase (D-PPENTOMUT-RXN), EC 5.4.2.7
   2-deoxy-alpha-D-ribose 1-phosphate ⇌ DEOXY-RIBOSE-5P  (system)
   Genes: WP_062862087.1
2. deoxyribose-phosphate aldolase (DEOXYRIBOSE-P-ALD-RXN), EC 4.1.2.4
   DEOXY-RIBOSE-5P ⇌ acetaldehyde + D-glyceraldehyde 3-phosphate  (system)
   Genes: WP_039209832.1

3-chlorotoluene degradation II
1. 3-chlorobenzaldehyde dehydrogenase (RXN-9910), EC 1.2.1.28
   3-chlorobenzaldehyde + NAD+ + H2O → 3-chlorobenzoate + NADH + 2 H+  (system)
   Genes: WP_062861106.1

3-amino-4,7-dihydroxy-coumarin biosynthesis
1. beta-hydroxy-L-tyrosine-[NovH] dehydrogenase (RXN-14664)
   (R)-3-hydroxy-L-tyrosine-S-[NovH protein] + NADP+ → (2Z)-2-amino-3-hydroxy-3-(4-hydroxyphenyl)prop-2-enoate-[NovH protein] + NADPH + H+  (system)
   Genes: WP_062861832.1 or WP_062862611.1

biotin biosynthesis from 8-amino-7-oxononanoate I
1. 7,8-diaminopelargonic acid synthase;7,8-diaminopelargonic acid aminotransferase (DAPASYN-RXN), EC 2.6.1.62
   8-amino-7-oxononanoate + S-Adenosyl-L-methionine ⇌ 7,8-diaminopelargonate + S-adenosyl-4-methylsulfanyl-2-oxobutanoate  (system)
   Genes: WP_156483854.1
2. biotin synthase (2.8.1.6-RXN), EC 2.8.1.6
   dethiobiotin + 2 Reduced-2Fe-2S-Ferredoxins + 2 S-Adenosyl-L-methionine + S-sulfanyl-[sulfur acceptor] → biotin + 2 5'-deoxyadenosine + 2 L-methionine + 2 Oxidized-2Fe-2S-Ferredoxins + Unsulfurated-Sulfur-Acceptors  (system)
   Genes: WP_062861339.1

adenosine deoxyribonucleotides de novo biosynthesis II
1. 2'-deoxyadenosine 5'-diphosphate:oxidized NrdH glutaredoxin-like protein oxidoreductase;ADP reductase (RXN0-747), EC 1.17.4.1
   ADP + Reduced-NrdH-Proteins → dADP + Oxidized-NrdH-Proteins + H2O  (system)
   Genes: WP_062862062.1
2. dADP kinase (DADPKIN-RXN), EC 2.7.4.6
   ATP + dADP → ADP + dATP  (system)
   Genes: WP_039210750.1

adenosine deoxyribonucleotides de novo biosynthesis
1. dADP kinase (DADPKIN-RXN), EC 2.7.4.6
   ATP + dADP → ADP + dATP  (system)
   Genes: WP_039210750.1

N6-L-threonylcarbamoyladenosine37-modified tRNA biosynthesis
1. N6-L-threonylcarbamoyladenine synthase (RXN-14570), EC 2.3.1.234
   (L-threonylcarbamoyl)adenylate + 16S -rRNA adenine → AMP + N6-L-threonylcarbamoyladenine37-tRNAs  (system)
   Genes: WP_062862106.1

2-chloroacrylate degradation I
1. 2-chloroacrylate reductase (RXN-14536), EC 1.3.1.103
   2-chloroacrylate + NADPH + H+ → (S)-2-chloropropanoate + NADP+  (system)
   Genes: WP_062861361.1 or WP_062861873.1
2. D-lactate dehydrogenase (DLACTDEHYDROGFAD-RXN), EC 1.1.5.12
   (R)-lactate + UQ → pyruvate + UQH2  (system)
   Genes: WP_039209063.1

pyrimidine ribonucleosides salvage I
1. cytidine kinase (CYTIKIN-RXN), EC 2.7.1.213
   ATP + cytidine → ADP + CMP + H+  (system)
   Genes: WP_082819282.1
2. uridine kinase (URIDINEKIN-RXN), EC 2.7.1.48
   ATP + uridine → ADP + H+ + UMP  (system)
   Genes: WP_082819282.1

4-ethylphenol degradation (anaerobic)
1. 4-hydroxybenzoyl-acetyl-CoA synthetase (RXN-9834)
   ATP + CoA + 4-hydroxybenzoyl-acetate → AMP + 4-hydroxybenzoyl-acetyl-CoA + diphosphate  (system)
   Genes: WP_062861348.1

homocysteine and cysteine interconversion
1. cystathionine gamma-synthase;cystathionine gamma-lyase;O-succinylhomoserine(thiol)-lyase (O-SUCCHOMOSERLYASE-RXN), EC 2.5.1.48
   L-cysteine + O-succinyl-L-homoserine ⇌ L-cystathionine + H+ + succinate  (system)
   Genes: WP_062862371.1 or WP_156483994.1
2. cystathionine beta-lyase;L-cystathionine beta-lyase (CYSTATHIONINE-BETA-LYASE-RXN), EC 4.4.1.13
   L-cystathionine + H2O → ammonium + L-homocysteine + pyruvate  (system)
   Genes: WP_039206310.1

cyclohexanol degradation
1. cyclohexanol dehydrogenase (CYCLOHEXANOL-DEHYDROGENASE-RXN), EC 1.1.1.245
   cyclohexanol + NAD+ → cyclohexanone + NADH + H+  (system)
   Genes: WP_062861088.1

UTP and CTP dephosphorylation II
1. CTP synthetase;CTP synthase (CTPSYN-RXN), EC 6.3.4.2
   ATP + L-glutamine + UTP + H2O → ADP + CTP + L-glutamate + 2 H+ + phosphate  (system)
   Genes: WP_156483880.1

dimethyl sulfide degradation I
1. dimethylsulfide monooxygenase (RXN-9740), EC 1.14.13.131
   dimethyl sulfide + NADH + oxygen + H+ → methanethiol + formaldehyde + NAD+ + H2O  (system)
   Genes: WP_039212696.1
   Evidence: PMID 21216999

dimethylsulfoniopropanoate degradation III (demethylation)
1. dimethylsulfoniopropionate demethylase (RXN-9736), EC 2.1.1.269
   dimethylsulfoniopropanoate + H4PteGlun → 5-METHYL-THF-GLU-N + 3-(methylsulfanyl)propanoate + H+  (system)
   Genes: WP_062239602.1
   Evidence: PMID 17068264, 22162093

L-tyrosine biosynthesis I
1. chorismate mutase (CHORISMATEMUT-RXN), EC 5.4.99.5
   chorismate ⇌ prephenate  (system)
   Genes: WP_062862599.1

bacilysin biosynthesis
1. chorismate mutase (CHORISMATEMUT-RXN), EC 5.4.99.5
   chorismate ⇌ prephenate  (system)
   Genes: WP_062862599.1
2. dihydroanticapsin dehydrogenase (RXN-16285), EC 1.1.1.385
   L-dihydroanticapsin + NAD+ → L-anticapsin + NADH + H+  (system)
   Genes: WP_062860969.1 or WP_156483961.1

L-tyrosine biosynthesis II
1. chorismate mutase (CHORISMATEMUT-RXN), EC 5.4.99.5
   chorismate ⇌ prephenate  (system)
   Genes: WP_062862599.1

L-phenylalanine biosynthesis I
1. chorismate mutase (CHORISMATEMUT-RXN), EC 5.4.99.5
   chorismate ⇌ prephenate  (system)
   Genes: WP_062862599.1
2. prephenate dehydratase (PREPHENATEDEHYDRAT-RXN), EC 4.2.1.51
   prephenate + H+ ⇌ CO2 + 3-phenyl-2-oxopropanoate + H2O  (system)
   Genes: WP_062862599.1

salinosporamide A biosynthesis
1. chorismate mutase (CHORISMATEMUT-RXN), EC 5.4.99.5
   chorismate ⇌ prephenate  (system)
   Genes: WP_062862599.1
2. 4-chloro-3-hydroxybutyryl-CoA dehydratase (RXN-11719)
   4-chloro-3-hydroxybutyryl-CoA → 4-chloro-crotonyl-CoA + H2O  (system)
   Genes: WP_062860763.1 or WP_062862669.1
   Evidence: PMID 19590008

L-tyrosine biosynthesis III
1. chorismate mutase (CHORISMATEMUT-RXN), EC 5.4.99.5
   chorismate ⇌ prephenate  (system)
   Genes: WP_062862599.1

L-phenylalanine biosynthesis II
1. chorismate mutase (CHORISMATEMUT-RXN), EC 5.4.99.5
   chorismate ⇌ prephenate  (system)
   Genes: WP_062862599.1

4-sulfocatechol degradation
1. 4-sulfocatechol dioxygenase (RXN-9731), EC 1.13.11.3
   4-sulfocatechol + oxygen → 3-sulfomuconate + 2 H+  (system)
   Genes: WP_062861067.1 or WP_062861070.1
2. 3-sulfomuconate cycloisomerase (RXN-9732)
   3-sulfomuconate + H+ → 4-sulfomuconolactone  (system)
   Genes: WP_062861065.1

choline-O-sulfate degradation
1. choline sulfatase (CHOLINE-SULFATASE-RXN), EC 3.1.6.6
   choline sulfate + H2O → choline + H+ + sulfate  (system)
   Genes: WP_062860895.1

choline degradation II
1. choline oxidase (CHOLINE-OXIDASE-RXN)
   choline + oxygen → betaine aldehyde + hydrogen peroxide  (system)
   Genes: WP_062861851.1
2. betaine aldehyde oxidase (CHOLINE-OXIDASEII-RXN)
   betaine aldehyde + oxygen + H2O → glycine betaine + hydrogen peroxide + H+  (system)
   Genes: WP_062861851.1

cannabinoid biosynthesis
1. hexanoyl-CoA synthetase;hexanoate-CoA ligase (RXN-14172), EC 6.2.1.2
   ATP + CoA + hexanoate → AMP + hexanoyl-CoA + diphosphate  (system)
   Genes: WP_062862337.1
   Evidence: PMID 22353623

CMP phosphorylation
1. CDP kinase (CDPKIN-RXN), EC 2.7.4.6
   ATP + CDP → ADP + CTP  (system)
   Genes: WP_039210750.1

phospholipid remodeling (phosphatidylethanolamine, yeast)
1. glycerophosphodiester phosphodiesterase;L-1-glycerophophorylethanolamine phosphodiesterase (RXN-14160), EC 3.1.4.46, 3.1.4.2
   sn-glycero-3-phosphoethanolamine + H2O → ethanolamine + sn-glycerol 3-phosphate + H+  (system)
   Genes: WP_039208905.1
   Evidence: PMID 18083802

catechol degradation to 2-hydroxypentadienoate II
1. catechol dioxygenase;catechol 2,3-dioxygenase (CATECHOL-23-DIOXYGENASE-RXN), EC 1.13.11.2
   catechol + oxygen → (2Z,4E)-2-hydroxy-6-oxohexa-2,4-dienoate + H+  (system)
   Genes: WP_062861117.1
2. 2-hydroxymuconate-6-semialdehyde dehydrogenase;2-hydroxymuconate 6-semialdehyde dehydrogenase;2-hydroxymuconate semialdehyde dehydrogenase (RXN-8527), EC 1.2.1.85
   (2Z,4E)-2-hydroxy-6-oxohexa-2,4-dienoate + NAD+ + H2O → (2Z,4E)-2-hydroxyhexa-2,4-dienedioate + NADH + 2 H+  (system)
   Genes: WP_062861116.1
   Evidence: PMID 22609919

catechol degradation to 2-hydroxypentadienoate I
1. catechol dioxygenase;catechol 2,3-dioxygenase (CATECHOL-23-DIOXYGENASE-RXN), EC 1.13.11.2
   catechol + oxygen → (2Z,4E)-2-hydroxy-6-oxohexa-2,4-dienoate + H+  (system)
   Genes: WP_062861117.1

reactive oxygen species degradation
1. catalase (CATAL-RXN), EC 1.11.1.6, 1.11.1.21
   2 hydrogen peroxide → oxygen + 2 H2O  (system)
   Genes: WP_039206344.1 or WP_062860960.1
2. superoxide dismutase (SUPEROX-DISMUT-RXN), EC 1.15.1.1
   2 H+ + 2 superoxide → hydrogen peroxide + oxygen  (system)
   Genes: WP_039210893.1

superoxide radicals degradation
1. catalase (CATAL-RXN), EC 1.11.1.6, 1.11.1.21
   2 hydrogen peroxide → oxygen + 2 H2O  (system)
   Genes: WP_039206344.1 or WP_062860960.1
2. superoxide dismutase (SUPEROX-DISMUT-RXN), EC 1.15.1.1
   2 H+ + 2 superoxide → hydrogen peroxide + oxygen  (system)
   Genes: WP_039210893.1

methanol oxidation to formaldehyde IV
1. catalase (CATAL-RXN), EC 1.11.1.6, 1.11.1.21
   2 hydrogen peroxide → oxygen + 2 H2O  (system)
   Genes: WP_039206344.1 or WP_062860960.1

L-proline degradation
1. 1-pyrroline-5-carboxylate dehydrogenase;Delta1-pyrroline-5-carboxylate dehydrogenase;L-glutamate gamma-semialdehyde dehydrogenase (RXN-14116), EC 1.2.1.88
   L-glutamate-5-semialdehyde + NAD+ + H2O → L-glutamate + NADH + 2 H+  (system)
   Genes: WP_156483833.1

ethylene biosynthesis II (microbes)
1. 1-pyrroline-5-carboxylate dehydrogenase;Delta1-pyrroline-5-carboxylate dehydrogenase;L-glutamate gamma-semialdehyde dehydrogenase (RXN-14116), EC 1.2.1.88
   L-glutamate-5-semialdehyde + NAD+ + H2O → L-glutamate + NADH + 2 H+  (system)
   Genes: WP_156483833.1

L-arginine degradation I (arginase pathway)
1. ornithine aminotransferase;ornithine delta-transaminase;ornithine delta-aminotransferase;ornithine-delta-aminotransferase (ORNITHINE-GLU-AMINOTRANSFERASE-RXN), EC 2.6.1.13
   2-oxoglutarate + L-ornithine ⇌ L-glutamate + L-glutamate-5-semialdehyde  (system)
   Genes: WP_062861870.1
2. 1-pyrroline-5-carboxylate dehydrogenase;Delta1-pyrroline-5-carboxylate dehydrogenase;L-glutamate gamma-semialdehyde dehydrogenase (RXN-14116), EC 1.2.1.88
   L-glutamate-5-semialdehyde + NAD+ + H2O → L-glutamate + NADH + 2 H+  (system)
   Genes: WP_156483833.1

cardiolipin biosynthesis I
1. cardiolipin synthase (CARDIOLIPSYN-RXN)
   2 L-1-PHOSPHATIDYL-GLYCEROL → CARDIOLIPIN + glycerol  (system)
   Genes: WP_062861220.1 or WP_062862605.1 or WP_156483923.1
2. CDP-diacylglycerol glycerol-3-phosphate 3-phosphatidyltransferase;phosphatidylglycerophosphate synthase;CDP-diacylglycerol--glycerol-3-phosphate 3-phosphatidyltransferase;phosphatidylglycerolphosphate synthase (PHOSPHAGLYPSYN-RXN), EC 2.7.8.5
   CDP-DAG + sn-glycerol 3-phosphate → CMP + 1-(3-sn-phosphatidyl)-sn-glycerol 3-phosphate + H+  (system)
   Genes: WP_062861934.1

3-amino-5-hydroxybenzoate biosynthesis
1. 3,4-dideosy-4-amino-D-arabino-heptulosonate 7-phosphate synthase (RXN-9584)
   1-deoxy-1-imino-D-erythrose 4-phosphate + phosphoenolpyruvate + H2O → 3,4-dideoxy-4-amino-D-arabino-heptulosonate 7-phosphate + phosphate  (system)
   Genes: WP_039208333.1

L-alanine biosynthesis I
1. valine transaminase;L-valine:2-oxoglutarate aminotransferase;branched chain amino acid transaminase (BRANCHED-CHAINAMINOTRANSFERVAL-RXN), EC 2.6.1.42
   2-oxoglutarate + L-valine ⇌ 3-methyl-2-oxobutanoate + L-glutamate  (system)
   Genes: WP_039211041.1
2. alanine racemase (ALARACECAT-RXN), EC 5.1.1.1
   L-alanine ⇌ D-alanine  (system)
   Genes: WP_062862111.1

L-valine degradation II
1. valine transaminase;L-valine:2-oxoglutarate aminotransferase;branched chain amino acid transaminase (BRANCHED-CHAINAMINOTRANSFERVAL-RXN), EC 2.6.1.42
   2-oxoglutarate + L-valine ⇌ 3-methyl-2-oxobutanoate + L-glutamate  (system)
   Genes: WP_039211041.1

L-leucine degradation IV (Stickland reaction)
1. L-leucine:2-oxoglutarate aminotransferase;leucine aminotransferase;leucine transaminase (BRANCHED-CHAINAMINOTRANSFERLEU-RXN), EC 2.6.1.6, 2.6.1.42
   2-oxoglutarate + L-leucine ⇌ 4-methyl-2-oxopentanoate + L-glutamate  (system)
   Genes: WP_039211041.1

L-leucine biosynthesis
1. L-leucine:2-oxoglutarate aminotransferase;leucine aminotransferase;leucine transaminase (BRANCHED-CHAINAMINOTRANSFERLEU-RXN), EC 2.6.1.6, 2.6.1.42
   2-oxoglutarate + L-leucine ⇌ 4-methyl-2-oxopentanoate + L-glutamate  (system)
   Genes: WP_039211041.1

L-leucine degradation III
1. L-leucine:2-oxoglutarate aminotransferase;leucine aminotransferase;leucine transaminase (BRANCHED-CHAINAMINOTRANSFERLEU-RXN), EC 2.6.1.6, 2.6.1.42
   2-oxoglutarate + L-leucine ⇌ 4-methyl-2-oxopentanoate + L-glutamate  (system)
   Genes: WP_039211041.1

L-isoleucine biosynthesis V
1. branched-chain-amino-acid aminotransferase;isoleucine transaminase;L-isoleucine:2-oxoglutarate aminotransferase (BRANCHED-CHAINAMINOTRANSFERILEU-RXN), EC 2.6.1.42
   2-oxoglutarate + L-isoleucine ⇌ (S)-3-methyl-2-oxopentanoate + L-glutamate  (system)
   Genes: WP_039211041.1

L-isoleucine degradation II
1. branched-chain-amino-acid aminotransferase;isoleucine transaminase;L-isoleucine:2-oxoglutarate aminotransferase (BRANCHED-CHAINAMINOTRANSFERILEU-RXN), EC 2.6.1.42
   2-oxoglutarate + L-isoleucine ⇌ (S)-3-methyl-2-oxopentanoate + L-glutamate  (system)
   Genes: WP_039211041.1

homofuraneol biosynthesis
1. (2E)-2-ethylidene-4-hydroxy-5-methyl-3(2H)-furanone reductase (RXN-9564), EC 1.3.1.105
   (2E)-2-ethylidene-4-hydroxy-5-methyl-3(2H)-furanone + NADPH + H+ → homofuraneol + NADP+  (system)
   Genes: WP_152609584.1
   Evidence: PMID 17636940

tunicamycin biosynthesis
1. UMP phosphatase (RXN-14025), EC 3.1.3.5
   UMP + H2O → phosphate + uridine  (system)
   Genes: WP_156483750.1

furaneol and mesifurane biosynthesis
1. 4-hydroxy-5-methyl-2-methylene-3(2H)-furanone reductase (RXN-9563), EC 1.3.1.105
   4-hydroxy-5-methyl-2-methylene-3(2H)-furanone + NADH-P-OR-NOP + H+ → 2,5-Dimethyl-3-hydroxy-4-oxo-4,5-dihydrofuran + NAD(P)+  (system)
   Genes: WP_152609584.1
   Evidence: PMID 17636940

salicin biosynthesis
1. 4-hydroxybenzaldehyde dehydrogenase (BENZALDEHYDE-DEHYDROGENASE-NAD+-RXN), EC 1.2.1.28
   benzaldehyde + NAD+ + H2O ⇌ benzoate + NADH + 2 H+  (system)
   Genes: WP_062861106.1

salicortin biosynthesis
1. 4-hydroxybenzaldehyde dehydrogenase (BENZALDEHYDE-DEHYDROGENASE-NAD+-RXN), EC 1.2.1.28
   benzaldehyde + NAD+ + H2O ⇌ benzoate + NADH + 2 H+  (system)
   Genes: WP_062861106.1

benzoate biosynthesis III (CoA-dependent, non-beta-oxidative)
1. 4-hydroxybenzaldehyde dehydrogenase (BENZALDEHYDE-DEHYDROGENASE-NAD+-RXN), EC 1.2.1.28
   benzaldehyde + NAD+ + H2O ⇌ benzoate + NADH + 2 H+  (system)
   Genes: WP_062861106.1

benzoate biosynthesis II (CoA-independent, non-beta-oxidative)
1. 4-hydroxybenzaldehyde dehydrogenase (BENZALDEHYDE-DEHYDROGENASE-NAD+-RXN), EC 1.2.1.28
   benzaldehyde + NAD+ + H2O ⇌ benzoate + NADH + 2 H+  (system)
   Genes: WP_062861106.1

toluene degradation to benzoate
1. 4-hydroxybenzaldehyde dehydrogenase (BENZALDEHYDE-DEHYDROGENASE-NAD+-RXN), EC 1.2.1.28
   benzaldehyde + NAD+ + H2O ⇌ benzoate + NADH + 2 H+  (system)
   Genes: WP_062861106.1

choline degradation IV
1. betaine aldehyde dehydrogenase (BADH-RXN), EC 1.2.1.8
   betaine aldehyde + NAD+ + H2O ⇌ glycine betaine + NADH + 2 H+  (system)
   Genes: WP_039208250.1

glycine betaine biosynthesis III (plants)
1. betaine aldehyde dehydrogenase (BADH-RXN), EC 1.2.1.8
   betaine aldehyde + NAD+ + H2O ⇌ glycine betaine + NADH + 2 H+  (system)
   Genes: WP_039208250.1

choline degradation I
1. betaine aldehyde dehydrogenase (BADH-RXN), EC 1.2.1.8
   betaine aldehyde + NAD+ + H2O ⇌ glycine betaine + NADH + 2 H+  (system)
   Genes: WP_039208250.1

glycine betaine biosynthesis II (Gram-positive bacteria)
1. betaine aldehyde dehydrogenase (BADH-RXN), EC 1.2.1.8
   betaine aldehyde + NAD+ + H2O ⇌ glycine betaine + NADH + 2 H+  (system)
   Genes: WP_039208250.1

glycine betaine biosynthesis I (Gram-negative bacteria)
1. betaine aldehyde dehydrogenase (BADH-RXN), EC 1.2.1.8
   betaine aldehyde + NAD+ + H2O ⇌ glycine betaine + NADH + 2 H+  (system)
   Genes: WP_039208250.1

3-dehydroquinate biosynthesis II (archaea)
1. aspartate kinase;aspartokinase (ASPARTATEKIN-RXN), EC 2.7.2.4
   ATP + L-aspartate → ADP + L-aspartyl-4-phosphate  (system)
   Genes: WP_039211091.1
2. aspartate semialdehyde dehydrogenase;aspartate-beta-semialdehyde dehydrogenase;aspartate-semialdehyde dehydrogenase (ASPARTATE-SEMIALDEHYDE-DEHYDROGENASE-RXN), EC 1.2.1.11
   L-aspartate 4-semialdehyde + NADP+ + phosphate ⇌ L-aspartyl-4-phosphate + NADPH + H+  (system)
   Genes: WP_039211092.1

L-methionine biosynthesis IV (archaea)
1. aspartate kinase;aspartokinase (ASPARTATEKIN-RXN), EC 2.7.2.4
   ATP + L-aspartate → ADP + L-aspartyl-4-phosphate  (system)
   Genes: WP_039211091.1
2. aspartate semialdehyde dehydrogenase;aspartate-beta-semialdehyde dehydrogenase;aspartate-semialdehyde dehydrogenase (ASPARTATE-SEMIALDEHYDE-DEHYDROGENASE-RXN), EC 1.2.1.11
   L-aspartate 4-semialdehyde + NADP+ + phosphate ⇌ L-aspartyl-4-phosphate + NADPH + H+  (system)
   Genes: WP_039211092.1

grixazone biosynthesis
1. aspartate kinase;aspartokinase (ASPARTATEKIN-RXN), EC 2.7.2.4
   ATP + L-aspartate → ADP + L-aspartyl-4-phosphate  (system)
   Genes: WP_039211091.1
2. aspartate semialdehyde dehydrogenase;aspartate-beta-semialdehyde dehydrogenase;aspartate-semialdehyde dehydrogenase (ASPARTATE-SEMIALDEHYDE-DEHYDROGENASE-RXN), EC 1.2.1.11
   L-aspartate 4-semialdehyde + NADP+ + phosphate ⇌ L-aspartyl-4-phosphate + NADPH + H+  (system)
   Genes: WP_039211092.1

spermidine biosynthesis II
1. aspartate kinase;aspartokinase (ASPARTATEKIN-RXN), EC 2.7.2.4
   ATP + L-aspartate → ADP + L-aspartyl-4-phosphate  (system)
   Genes: WP_039211091.1
2. aspartate semialdehyde dehydrogenase;aspartate-beta-semialdehyde dehydrogenase;aspartate-semialdehyde dehydrogenase (ASPARTATE-SEMIALDEHYDE-DEHYDROGENASE-RXN), EC 1.2.1.11
   L-aspartate 4-semialdehyde + NADP+ + phosphate ⇌ L-aspartyl-4-phosphate + NADPH + H+  (system)
   Genes: WP_039211092.1

L-homoserine biosynthesis
1. aspartate kinase;aspartokinase (ASPARTATEKIN-RXN), EC 2.7.2.4
   ATP + L-aspartate → ADP + L-aspartyl-4-phosphate  (system)
   Genes: WP_039211091.1
2. aspartate semialdehyde dehydrogenase;aspartate-beta-semialdehyde dehydrogenase;aspartate-semialdehyde dehydrogenase (ASPARTATE-SEMIALDEHYDE-DEHYDROGENASE-RXN), EC 1.2.1.11
   L-aspartate 4-semialdehyde + NADP+ + phosphate ⇌ L-aspartyl-4-phosphate + NADPH + H+  (system)
   Genes: WP_039211092.1